1321820.5 (emmamglass/ProbioticsAndWomensHealth): Nicotinate and nicotinamide metabolism
Organism: Gemella bergeri ATCC 700627
14 reactions and 16 genes.
The model file names no subsystems; reactions are grouped by the subsystem or pathway that their identifiers have in BiGG, VMH, KEGG or MetaCyc, so a group may be only a fragment of its pathway.
Identifiers like pet:PEIBARAKI_6324 are KEGG genes, often of other species, which seem to stand in for this genome's matching genes.

- H2O + NAD => Nicotinamide ribonucleotide + AMP + 2 H+ in the cytosol. NAD diphosphatase (EC 3.6.1.22, 3.6.1.9), encoded by pet:PEIBARAKI_6324.
- H2O + Nicotinamide ribonucleotide <=> N-Ribosylnicotinamide + Phosphate in the cytosol. Nicotinamide ribonucleotide phosphohydrolase (EC 3.1.3.5), encoded by bsm:BSM4216_1279 or gsa:FOC50_06215.
- ATP + N-Ribosylnicotinamide <=> ADP + H+ + Nicotinamide ribonucleotide in the cytosol. ATP:N-ribosylnicotinamide 5'-phosphotransferase (EC 2.7.1.22), encoded by smf:Smon_0517 or got:AXE85_06545.
- ATP + Nicotinamide ribonucleotide <=> NAD + PPi in the cytosol. Atp:Nicotinamide-Nucleotide Adenylyltransferase, Nucleus (EC 2.7.7.1, 2.7.7.18), encoded by smf:Smon_0517 or got:AXE85_07180 or mul:MUL_3692 or got:AXE85_06545 or clt:CM240_1495.
- H2O + Nicotinamide ribonucleotide <=> NH3 + Nicotinate ribonucleotide in the cytosol. Nicotinamide-D-ribonucleotide amidohydrolase (EC 3.5.1.42), encoded by geq:CG018_00010.
- Deamido-NAD + H2O <=> Nicotinate ribonucleotide + AMP + 2 H+ in the cytosol. Deamino-NAD+ nucleotidohydrolase (EC 3.6.1.22, 3.6.1.9), encoded by pet:PEIBARAKI_6324.
- H2O + Nicotinate ribonucleotide => Nicotinate D-ribonucleoside + Phosphate in the cytosol. Nicotinate D-ribonucleotide phosphohydrolase (EC 3.1.3.5), encoded by bsm:BSM4216_1279 or gsa:FOC50_06215.
- Nicotinate D-ribonucleoside + Phosphate <=> Niacin + H+ + Ribose 1-phosphate in the cytosol. Nicotinate D-ribonucleoside:orthophosphate ribosyltransferase (EC 2.4.2.1), encoded by got:AXE85_07025 or got:AXE85_07610.
- H2O + Nicotinamide <=> NH3 + Niacin in the cytosol. Nicotinamidase (EC 3.5.1.19, 3.5.1.4), encoded by got:AXE85_03845.
- PPi + Nicotinate ribonucleotide <=> PRPP + Niacin in the cytosol. Nicotinate Phosphoribosyltransferase (EC 2.4.2.11), encoded by got:AXE85_01385 or aaxa:NCTC10138_01451.
- Phosphate + N-Ribosylnicotinamide <=> Nicotinamide + H+ + Ribose 1-phosphate in the cytosol. N-Ribosylnicotinamide:orthophosphate ribosyltransferase (EC 2.4.2.1), encoded by got:AXE85_07025 or got:AXE85_07610.
- ATP + Nicotinate ribonucleotide => PPi + Deamido-NAD in the cytosol. Atp:Nicotinamide-Nucleotide Adenylyltransferase, Nucleus (EC 2.7.7.1, 2.7.7.18), encoded by smf:Smon_0517 or got:AXE85_07180 or mul:MUL_3692 or got:AXE85_06545 or clt:CM240_1495.
- ATP + NH3 + Deamido-NAD => NAD + PPi + AMP + 2 H+ in the cytosol. Nad(+) Synthetase (EC 6.3.1.5, 6.3.5.1), encoded by got:AXE85_01390.
- ATP + NAD <=> NADP + ADP + H+ in the cytosol. Rxnbwi-19.X (EC 2.7.1.23), encoded by got:AXE85_08030.

Genes: pet:PEIBARAKI_6324, got:AXE85_01390, bsm:BSM4216_1279, gsa:FOC50_06215, smf:Smon_0517, got:AXE85_07180, mul:MUL_3692, got:AXE85_06545, clt:CM240_1495, got:AXE85_07025, got:AXE85_07610, got:AXE85_03845, got:AXE85_01385, aaxa:NCTC10138_01451, got:AXE85_08030, geq:CG018_00010